One subsystem of AGORA2 Acinetobacter radioresistens DSM 6976, a genome-scale metabolic model of Acinetobacter radioresistens DSM 6976, version 2.01: 4 reactions and 3 genes.

1. alpha,beta-Dihydroxyethyl-TPP:formaldehyde glycolaldehydetransferase
   alpha,beta-Dihydroxyethyl-ThDP + formaldehyde ⇌ glycerone + proton + Thiamine diphosphate  (cytosol)
   Genes: WP_005024390.1

2. D-Xylulose-5-phosphate:formaldehyde glycolaldehydetransferase
   formaldehyde + D-xylulose 5-phosphate(2-) ⇌ glycerone + Glyceraldehyde 3-phosphate  (cytosol)
   Genes: WP_005024390.1

3. formaldehyde dehydrogenase, EC 1.1.1, 1.1.1.284
   hydroxymethylglutathione + Nicotinamide adenine dinucleotide ⇌ S-formylglutathionate(1-) + proton + Nicotinamide adenine dinucleotide - reduced  (cytosol)
   Genes: F939_RS09515

4. S-(hydroxymethyl)glutathione:NADP+ oxidoreductase, EC 1.1.1.284
   S-(hydroxymethyl)glutathione(1-) + Nicotinamide adenine dinucleotide phosphate ⇌ S-formylglutathionate(1-) + proton + Nicotinamide adenine dinucleotide phosphate - reduced  (cytosol)
   Genes: DOM24_RS00025 [WP_005017515.1] or F939_RS09515

Genes: WP_005024390.1, F939_RS09515, DOM24_RS00025

Subsystem: Methane metabolism